Biosynthesis of amino acids in an organism or community that the file does not name
Subsystem of model_aferrooxidans_tese (ruirnunes/MicrobialCommunity), a genome-scale metabolic model of an organism or community that the file does not name. It holds 101 reactions and 98 genes.

1. 2-Phospho-D-glycerate <=> Phosphoenolpyruvate + H2O, EC 4.2.1.11
   2-Phospho-D-glycerate ⇌ Phosphoenolpyruvate + H2O  (cytoplasmic)
   Genes: Afer_1589
   KEGG R00658

2. ADP + Phosphoenolpyruvate => ATP + Pyruvate, EC 2.7.1.40
   ADP + Phosphoenolpyruvate → ATP + Pyruvate  (cytoplasmic)
   Genes: Afer_1114
   KEGG R00200

3. Pyruvate + 2-Oxobutanoate => (S)-2-Aceto-2-hydroxybutanoate + CO2, EC 2.2.1.6
   2-Oxobutanoate + Pyruvate → (S)-2-Aceto-2-hydroxybutanoate + CO2  (cytoplasmic)
   Genes: Afer_1547 or Afer_1546 or Afer_1601
   KEGG R08648

4. (S)-2-Aceto-2-hydroxybutanoate <=> (R)-3-Hydroxy-3-methyl-2-oxopentanoate, EC 1.1.1.86, 5.4.99.3
   (S)-2-Aceto-2-hydroxybutanoate ⇌ (R)-3-Hydroxy-3-methyl-2-oxopentanoate  (cytoplasmic)
   Genes: Afer_1545
   KEGG R05069

5. (R)-3-Hydroxy-3-methyl-2-oxopentanoate + NADPH + H+ => (R)-2,3-Dihydroxy-3-methylpentanoate + NADP+, EC 1.1.1.86
   NADPH + (R)-3-Hydroxy-3-methyl-2-oxopentanoate + H+ → NADP+ + (R)-2,3-Dihydroxy-3-methylpentanoate  (cytoplasmic)
   Genes: Afer_1545
   KEGG R05068

6. (R)-2,3-Dihydroxy-3-methylpentanoate => (S)-3-Methyl-2-oxopentanoic acid + H2O, EC 4.2.1.9
   (R)-2,3-Dihydroxy-3-methylpentanoate → (S)-3-Methyl-2-oxopentanoic acid + H2O  (cytoplasmic)
   Genes: Afer_1548
   KEGG R05070

7. L-Isoleucine + 2-Oxoglutarate <=> (S)-3-Methyl-2-oxopentanoic acid + L-Glutamate, EC 2.6.1.42
   L-Isoleucine + 2-Oxoglutarate ⇌ (S)-3-Methyl-2-oxopentanoic acid + L-Glutamate  (cytoplasmic)
   Genes: Afer_1537
   KEGG R02199

8. N-Acetylornithine + 2-Oxoglutarate <=> N-Acetyl-L-glutamate 5-semialdehyde + L-Glutamate, EC 2.6.1.11
   N-Acetylornithine + 2-Oxoglutarate ⇌ N-Acetyl-L-glutamate 5-semialdehyde + L-Glutamate  (cytoplasmic)
   Genes: Afer_0941 or Afer_0575 or Afer_1662 or Afer_0700
   KEGG R02283

9. L-Phenylalanine + 2-Oxoglutarate <=> Phenylpyruvate + L-Glutamate, EC 2.6.1.57, 2.6.1.5, 2.6.1.1, 2.6.1.9
   L-Phenylalanine + 2-Oxoglutarate ⇌ Phenylpyruvate + L-Glutamate  (cytoplasmic)
   Genes: Afer_1531 or Afer_1110
   KEGG R00694

10. L-Tyrosine + 2-Oxoglutarate <=> 3-(4-Hydroxyphenyl)pyruvate + L-Glutamate, EC 2.6.1.57, 2.6.1.5, 2.6.1.1, 2.6.1.9
   L-Tyrosine + 2-Oxoglutarate ⇌ 3-(4-Hydroxyphenyl)pyruvate + L-Glutamate  (cytoplasmic)
   Genes: Afer_1531 or Afer_1110
   KEGG R00734

11. N-Succinyl-2-L-amino-6-oxoheptanedioate + L-Glutamate => N-Succinyl-LL-2,6-diaminoheptanedioate + 2-Oxoglutarate, EC 2.6.1.17
   L-Glutamate + N-Succinyl-2-L-amino-6-oxoheptanedioate → N-Succinyl-LL-2,6-diaminoheptanedioate + 2-Oxoglutarate  (cytoplasmic)
   Genes: Afer_1935
   KEGG R04475

12. L-Glutamine + 2-Oxoglutarate + NADPH + H+ => 2 L-Glutamate + NADP+, EC 1.4.1.13
   NADPH + L-Glutamine + 2-Oxoglutarate + H+ → NADP+ + 2 L-Glutamate  (cytoplasmic)
   Genes: Afer_1987 or Afer_1450
   KEGG R00114

13. ATP + L-Glutamate + Ammonia => ADP + Orthophosphate + L-Glutamine, EC 6.3.1.2
   Ammonia + ATP + L-Glutamate → L-Glutamine + ADP + Orthophosphate  (cytoplasmic)
   Genes: Afer_1967 or Afer_0871 or Afer_0242 or Afer_0243
   KEGG R00253

14. N-(5'-Phospho-D-1'-ribulosylformimino)-5-amino-1-(5''-phospho-D-ribosyl)-4-imidazolecarboxamide + L-Glutamine <=> D-erythro-1-(Imidazol-4-yl)glycerol 3-phosphate + 1-(5'-Phosphoribosyl)-5-amino-4-imidazolecarboxamide + L-Glutamate, EC 4.3.2.10
   N-(5'-Phospho-D-1'-ribulosylformimino)-5-amino-1-(5''-phospho-D-ribosyl)-4-imidazolecarboxamide + L-Glutamine ⇌ D-erythro-1-(Imidazol-4-yl)glycerol 3-phosphate + 1-(5'-Phosphoribosyl)-5-amino-4-imidazolecarboxamide + L-Glutamate  (cytoplasmic)
   Genes: Afer_1108 or Afer_1106
   KEGG R04558

15. ATP + L-Glutamate => ADP + L-Glutamyl 5-phosphate, EC 2.7.2.11
   ATP + L-Glutamate → ADP + L-Glutamyl 5-phosphate  (cytoplasmic)
   Genes: Afer_0774
   KEGG R00239

16. L-Glutamyl 5-phosphate + NADPH + H+ => L-Glutamate 5-semialdehyde + Orthophosphate + NADP+, EC 1.2.1.41
   NADPH + L-Glutamyl 5-phosphate + H+ → L-Glutamate 5-semialdehyde + NADP+ + Orthophosphate  (cytoplasmic)
   Genes: Afer_0782
   KEGG R03313

17. L-Glutamate 5-semialdehyde <=> (S)-1-Pyrroline-5-carboxylate + H2O
   L-Glutamate 5-semialdehyde ⇌ (S)-1-Pyrroline-5-carboxylate + H2O  (cytoplasmic)
   KEGG R03314

18. (S)-1-Pyrroline-5-carboxylate + NADPH + H+ => L-Proline + NADP+, EC 1.5.1.2
   NADPH + (S)-1-Pyrroline-5-carboxylate + H+ → NADP+ + L-Proline  (cytoplasmic)
   Genes: Afer_0357
   KEGG R01251

19. (S)-1-Pyrroline-5-carboxylate + NADH + H+ => L-Proline + NAD+, EC 1.5.1.2
   (S)-1-Pyrroline-5-carboxylate + NADH + H+ → NAD+ + L-Proline  (cytoplasmic)
   Genes: Afer_0357
   KEGG R01248

20. L-Valine + 2-Oxoglutarate <=> 3-Methyl-2-oxobutanoic acid + L-Glutamate, EC 2.6.1.42, 2.6.1.6
   L-Valine + 2-Oxoglutarate ⇌ L-Glutamate + 3-Methyl-2-oxobutanoic acid  (cytoplasmic)
   Genes: Afer_1537
   KEGG R01214

21. O-Phospho-L-serine + 2-Oxoglutarate <=> 3-Phosphonooxypyruvate + L-Glutamate, EC 2.6.1.52
   O-Phospho-L-serine + 2-Oxoglutarate ⇌ 3-Phosphonooxypyruvate + L-Glutamate  (cytoplasmic)
   Genes: Afer_1532
   KEGG R04173

22. L-Histidinol phosphate + 2-Oxoglutarate <=> 3-(Imidazol-4-yl)-2-oxopropyl phosphate + L-Glutamate, EC 2.6.1.9
   L-Histidinol phosphate + 2-Oxoglutarate ⇌ 3-(Imidazol-4-yl)-2-oxopropyl phosphate + L-Glutamate  (cytoplasmic)
   Genes: Afer_1110
   KEGG R03243

23. L-Leucine + 2-Oxoglutarate <=> 4-Methyl-2-oxopentanoate + L-Glutamate, EC 2.6.1.42, 2.6.1.67, 2.6.1.6
   L-Leucine + 2-Oxoglutarate ⇌ 4-Methyl-2-oxopentanoate + L-Glutamate  (cytoplasmic)
   Genes: Afer_1537
   KEGG R01090

24. L-Glutamate + Oxaloacetate <=> 2-Oxoglutarate + L-Aspartate
   Oxaloacetate + L-Glutamate ⇌ L-Aspartate + 2-Oxoglutarate  (cytoplasmic)
   KEGG R00355

25. Isocitrate + NADP+ <=> 2-Oxoglutarate + CO2 + NADPH + H+, EC 1.1.1.42
   NADP+ + Isocitrate ⇌ NADPH + CO2 + 2-Oxoglutarate + H+  (cytoplasmic)
   Genes: Afer_1881
   KEGG R00267

26. LL-2,6-Diaminoheptanedioate + 2-Oxoglutarate <=> 2,3,4,5-Tetrahydrodipicolinate + L-Glutamate + H2O, EC 2.6.1.83
   LL-2,6-Diaminoheptanedioate + 2-Oxoglutarate ⇌ 2,3,4,5-Tetrahydrodipicolinate + L-Glutamate + H2O  (cytoplasmic)
   Genes: Afer_0939 or Afer_0659
   KEGG R07613

27. N-Acetylornithine + L-Glutamate => L-Ornithine + N-Acetyl-L-glutamate, EC 2.3.1.35
   N-Acetylornithine + L-Glutamate → N-Acetyl-L-glutamate + L-Ornithine  (cytoplasmic)
   Genes: Afer_1664
   KEGG R02282

28. Carbamoyl phosphate + L-Ornithine <=> Orthophosphate + L-Citrulline, EC 2.4.1.70
   L-Ornithine + Carbamoyl phosphate ⇌ L-Citrulline + Orthophosphate  (cytoplasmic)
   KEGG R01398

29. ATP + L-Citrulline + L-Aspartate => AMP + Diphosphate + N-(L-Arginino)succinate, EC 6.3.4.5
   L-Aspartate + L-Citrulline + ATP → Diphosphate + N-(L-Arginino)succinate + AMP  (cytoplasmic)
   Genes: Afer_1659
   KEGG R01954

30. N-(L-Arginino)succinate <=> Fumarate + L-Arginine, EC 4.3.2.1
   N-(L-Arginino)succinate ⇌ Fumarate + L-Arginine  (cytoplasmic)
   Genes: Afer_1658
   KEGG R01086

31. ATP + N-Acetyl-L-glutamate <=> ADP + N-Acetyl-L-glutamate 5-phosphate, EC 2.7.2.8
   N-Acetyl-L-glutamate + ATP ⇌ ADP + N-Acetyl-L-glutamate 5-phosphate  (cytoplasmic)
   Genes: Afer_1663
   KEGG R02649

32. N-Acetyl-L-glutamate 5-semialdehyde + Orthophosphate + NADP+ <=> N-Acetyl-L-glutamate 5-phosphate + NADPH + H+, EC 1.2.1.38
   NADP+ + N-Acetyl-L-glutamate 5-semialdehyde + Orthophosphate ⇌ NADPH + N-Acetyl-L-glutamate 5-phosphate + H+  (cytoplasmic)
   Genes: Afer_1665
   KEGG R03443

33. Acetyl-CoA + L-Glutamate <=> CoA + N-Acetyl-L-glutamate, EC 2.3.1.1
   L-Glutamate + Acetyl-CoA ⇌ N-Acetyl-L-glutamate + CoA  (cytoplasmic)
   Genes: Afer_1664
   KEGG R00259

34. Chorismate + L-Glutamine <=> Anthranilate + Pyruvate + L-Glutamate, EC 4.1.3.27
   L-Glutamine + Chorismate ⇌ Anthranilate + L-Glutamate + Pyruvate  (cytoplasmic)
   Genes: Afer_1103 or Afer_0086
   KEGG R00986

35. L-Aspartate 4-semialdehyde + Pyruvate => (2S,4S)-4-Hydroxy-2,3,4,5-tetrahydrodipicolinate + H2O, EC 4.3.3.7
   L-Aspartate 4-semialdehyde + Pyruvate → (2S,4S)-4-Hydroxy-2,3,4,5-tetrahydrodipicolinate + H2O  (cytoplasmic)
   Genes: Afer_0646
   KEGG R10147

36. (2S,4S)-4-Hydroxy-2,3,4,5-tetrahydrodipicolinate + NADPH + H+ => 2,3,4,5-Tetrahydrodipicolinate + NADP+ + H2O, EC 1.17.1.8
   (2S,4S)-4-Hydroxy-2,3,4,5-tetrahydrodipicolinate + NADPH + H+ → NADP+ + 2,3,4,5-Tetrahydrodipicolinate + H2O  (cytoplasmic)
   Genes: Afer_0645
   KEGG R04199

37. Succinyl-CoA + 2,3,4,5-Tetrahydrodipicolinate + H2O => CoA + N-Succinyl-2-L-amino-6-oxoheptanedioate, EC 2.3.1.117
   Succinyl-CoA + 2,3,4,5-Tetrahydrodipicolinate + H2O → CoA + N-Succinyl-2-L-amino-6-oxoheptanedioate  (cytoplasmic)
   Genes: Afer_0660
   KEGG R04365

38. (2S,4S)-4-Hydroxy-2,3,4,5-tetrahydrodipicolinate + NADH + H+ => 2,3,4,5-Tetrahydrodipicolinate + NAD+ + H2O, EC 1.17.1.8
   (2S,4S)-4-Hydroxy-2,3,4,5-tetrahydrodipicolinate + NADH + H+ → 2,3,4,5-Tetrahydrodipicolinate + NAD+ + H2O  (cytoplasmic)
   Genes: Afer_0645
   KEGG R04198

39. Acetyl-CoA + Pyruvate + H2O => (R)-2-Methylmalate + CoA, EC 2.3.1.182
   H2O + Pyruvate + Acetyl-CoA → (R)-2-Methylmalate + CoA  (cytoplasmic)
   Genes: Afer_1538
   KEGG R07399

40. (R)-2-Methylmalate <=> 2-Methylmaleate + H2O, EC 4.2.1.35
   (R)-2-Methylmalate ⇌ 2-Methylmaleate + H2O  (cytoplasmic)
   Genes: Afer_1533 or Afer_1534
   KEGG R03896

41. 2-Methylmaleate + H2O => D-erythro-3-Methylmalate, EC 4.2.1.35
   2-Methylmaleate + H2O → D-erythro-3-Methylmalate  (cytoplasmic)
   Genes: Afer_1534 or Afer_1533
   KEGG R03898

42. D-erythro-3-Methylmalate + NAD+ => 2-Oxobutanoate + CO2 + NADH + H+, EC 1.1.1.85
   D-erythro-3-Methylmalate + NAD+ → 2-Oxobutanoate + CO2 + NADH + H+  (cytoplasmic)
   Genes: Afer_1984 or Afer_1536
   KEGG R00994

43. 2 Pyruvate => (S)-2-Acetolactate + CO2, EC 2.2.1.6
   2 Pyruvate → (S)-2-Acetolactate + CO2  (cytoplasmic)
   Genes: Afer_1546 or Afer_1547 or Afer_1601
   KEGG R00226

44. (S)-2-Acetolactate <=> 3-Hydroxy-3-methyl-2-oxobutanoic acid, EC 1.1.1.86, 5.4.99.3
   (S)-2-Acetolactate ⇌ 3-Hydroxy-3-methyl-2-oxobutanoic acid  (cytoplasmic)
   Genes: Afer_1545
   KEGG R05071

45. 3-Hydroxy-3-methyl-2-oxobutanoic acid + NADPH + H+ => (R)-2,3-Dihydroxy-3-methylbutanoate + NADP+, EC 1.1.1.86
   NADPH + 3-Hydroxy-3-methyl-2-oxobutanoic acid + H+ → NADP+ + (R)-2,3-Dihydroxy-3-methylbutanoate  (cytoplasmic)
   Genes: Afer_1545
   KEGG R04440

46. (R)-2,3-Dihydroxy-3-methylbutanoate => 3-Methyl-2-oxobutanoic acid + H2O, EC 4.2.1.9
   (R)-2,3-Dihydroxy-3-methylbutanoate → H2O + 3-Methyl-2-oxobutanoic acid  (cytoplasmic)
   Genes: Afer_1548
   KEGG R04441

47. Acetyl-CoA + 3-Methyl-2-oxobutanoic acid + H2O => alpha-Isopropylmalate + CoA, EC 2.3.3.13
   H2O + 3-Methyl-2-oxobutanoic acid + Acetyl-CoA → CoA + alpha-Isopropylmalate  (cytoplasmic)
   Genes: Afer_1529
   KEGG R01213

48. N-(5-Phospho-D-ribosyl)anthranilate + Diphosphate <=> Anthranilate + 5-Phospho-alpha-D-ribose 1-diphosphate, EC 2.4.2.18
   Diphosphate + N-(5-Phospho-D-ribosyl)anthranilate ⇌ Anthranilate + 5-Phospho-alpha-D-ribose 1-diphosphate  (cytoplasmic)
   Genes: Afer_1468
   KEGG R01073

49. 1-(5-Phospho-D-ribosyl)-ATP + Diphosphate <=> ATP + 5-Phospho-alpha-D-ribose 1-diphosphate, EC 2.4.2.17
   1-(5-Phospho-D-ribosyl)-ATP + Diphosphate ⇌ ATP + 5-Phospho-alpha-D-ribose 1-diphosphate  (cytoplasmic)
   Genes: Afer_1681
   KEGG R01071

50. ATP + D-Ribose 5-phosphate <=> AMP + 5-Phospho-alpha-D-ribose 1-diphosphate, EC 2.7.6.1
   D-Ribose 5-phosphate + ATP ⇌ AMP + 5-Phospho-alpha-D-ribose 1-diphosphate  (cytoplasmic)
   Genes: Afer_1597
   KEGG R01049

51. ATP + L-Aspartate => ADP + 4-Phospho-L-aspartate, EC 2.7.2.4
   L-Aspartate + ATP → ADP + 4-Phospho-L-aspartate  (cytoplasmic)
   Genes: Afer_0111
   KEGG R00480

52. L-Aspartate 4-semialdehyde + Orthophosphate + NADP+ <=> 4-Phospho-L-aspartate + NADPH + H+, EC 1.2.1.11
   NADP+ + L-Aspartate 4-semialdehyde + Orthophosphate ⇌ NADPH + H+ + 4-Phospho-L-aspartate  (cytoplasmic)
   Genes: Afer_0112
   KEGG R02291

53. 3-Phospho-D-glycerate + NAD+ <=> 3-Phosphonooxypyruvate + NADH + H+, EC 1.1.1.95
   NAD+ + 3-Phospho-D-glycerate ⇌ 3-Phosphonooxypyruvate + NADH + H+  (cytoplasmic)
   Genes: Afer_1530
   KEGG R01513

54. D-erythro-1-(Imidazol-4-yl)glycerol 3-phosphate => 3-(Imidazol-4-yl)-2-oxopropyl phosphate + H2O, EC 4.2.1.19
   D-erythro-1-(Imidazol-4-yl)glycerol 3-phosphate → 3-(Imidazol-4-yl)-2-oxopropyl phosphate + H2O  (cytoplasmic)
   Genes: Afer_1109
   KEGG R03457

55. N-Succinyl-LL-2,6-diaminoheptanedioate + H2O => Succinate + LL-2,6-Diaminoheptanedioate, EC 3.5.1.18
   N-Succinyl-LL-2,6-diaminoheptanedioate + H2O → Succinate + LL-2,6-Diaminoheptanedioate  (cytoplasmic)
   Genes: Afer_0661
   KEGG R02734

56. LL-2,6-Diaminoheptanedioate <=> meso-2,6-Diaminoheptanedioate, EC 5.1.1.7
   LL-2,6-Diaminoheptanedioate ⇌ meso-2,6-Diaminoheptanedioate  (cytoplasmic)
   Genes: Afer_0657
   KEGG R02735

57. meso-2,6-Diaminoheptanedioate => L-Lysine + CO2, EC 4.1.1.20
   meso-2,6-Diaminoheptanedioate → L-Lysine + CO2  (cytoplasmic)
   Genes: Afer_1814
   KEGG R00451

58. Prephenate <=> Phenylpyruvate + H2O + CO2, EC 4.2.1.91, 4.2.1.51
   Prephenate ⇌ Phenylpyruvate + CO2 + H2O  (cytoplasmic)
   Genes: Afer_0097
   KEGG R01373

59. Phosphoenolpyruvate + Shikimate 3-phosphate <=> Orthophosphate + 5-O-(1-Carboxyvinyl)-3-phosphoshikimate, EC 2.5.1.19
   Phosphoenolpyruvate + Shikimate 3-phosphate ⇌ 5-O-(1-Carboxyvinyl)-3-phosphoshikimate + Orthophosphate  (cytoplasmic)
   Genes: Afer_1354
   KEGG R03460

60. 5-O-(1-Carboxyvinyl)-3-phosphoshikimate => Chorismate + Orthophosphate, EC 4.2.3.5
   5-O-(1-Carboxyvinyl)-3-phosphoshikimate → Orthophosphate + Chorismate  (cytoplasmic)
   Genes: Afer_1718
   KEGG R01714

61. Chorismate + Ammonia => Anthranilate + Pyruvate + H2O, EC 4.1.3.27
   Ammonia + Chorismate → Anthranilate + H2O + Pyruvate  (cytoplasmic)
   Genes: Afer_1103 or Afer_0086
   KEGG R00985

62. Chorismate <=> Prephenate, EC 5.4.99.5
   Chorismate ⇌ Prephenate  (cytoplasmic)
   Genes: Afer_1355
   KEGG R01715

63. Prephenate + NAD+ => 3-(4-Hydroxyphenyl)pyruvate + CO2 + NADH + H+, EC 1.3.1.12
   NAD+ + Prephenate → 3-(4-Hydroxyphenyl)pyruvate + CO2 + NADH + H+  (cytoplasmic)
   Genes: Afer_1157
   KEGG R01728

64. Phosphoenolpyruvate + D-Erythrose 4-phosphate + H2O <=> 2-Dehydro-3-deoxy-D-arabino-heptonate 7-phosphate + Orthophosphate, EC 2.5.1.54
   D-Erythrose 4-phosphate + Phosphoenolpyruvate + H2O ⇌ 2-Dehydro-3-deoxy-D-arabino-heptonate 7-phosphate + Orthophosphate  (cytoplasmic)
   Genes: Afer_0792
   KEGG R01826

65. 2-Dehydro-3-deoxy-D-arabino-heptonate 7-phosphate => 3-Dehydroquinate + Orthophosphate, EC 4.2.3.4
   2-Dehydro-3-deoxy-D-arabino-heptonate 7-phosphate → 3-Dehydroquinate + Orthophosphate  (cytoplasmic)
   Genes: Afer_1717
   KEGG R03083

66. 3-Dehydroquinate <=> 3-Dehydroshikimate + H2O, EC 4.2.1.10
   3-Dehydroquinate ⇌ 3-Dehydroshikimate + H2O  (cytoplasmic)
   Genes: Afer_1716
   KEGG R03084

67. 3-Dehydroshikimate + NADPH + H+ => Shikimate + NADP+, EC 1.1.1.25, 1.1.1.282
   3-Dehydroshikimate + NADPH + H+ → Shikimate + NADP+  (cytoplasmic)
   Genes: Afer_0954
   KEGG R02413

68. ATP + Shikimate => ADP + Shikimate 3-phosphate, EC 2.7.1.71
   Shikimate + ATP → ADP + Shikimate 3-phosphate  (cytoplasmic)
   Genes: Afer_0225
   KEGG R02412

69. L-Cystathionine + H2O => L-Cysteine + Ammonia + 2-Oxobutanoate, EC 4.4.1.1
   L-Cystathionine + H2O → L-Cysteine + 2-Oxobutanoate + Ammonia  (cytoplasmic)
   Genes: Afer_1495
   KEGG R01001

70. L-Histidinol phosphate + H2O => L-Histidinol + Orthophosphate, EC 3.1.3.15
   L-Histidinol phosphate + H2O → L-Histidinol + Orthophosphate  (cytoplasmic)
   Genes: Afer_0351
   KEGG R03013

71. L-Histidinol + 2 NAD+ + H2O <=> L-Histidine + 2 NADH + 2 H+, EC 1.1.1.23
   L-Histidinol + 2 NAD+ + H2O ⇌ L-Histidine + 2 NADH + 2 H+  (cytoplasmic)
   Genes: Afer_1111
   KEGG R01158

72. Acetyl-CoA + H2O + Oxaloacetate => Citrate + CoA, EC 2.3.3.3, 2.3.3.1
   Oxaloacetate + H2O + Acetyl-CoA → CoA + Citrate  (cytoplasmic)
   Genes: Afer_1835
   KEGG R00351

73. Citrate <=> Isocitrate, EC 4.2.1.3
   Citrate ⇌ Isocitrate  (cytoplasmic)
   Genes: Afer_1408
   KEGG R01324

74. 5-Methyltetrahydrofolate + L-Homocysteine => Tetrahydrofolate + L-Methionine, EC 2.1.1.13
   L-Homocysteine + 5-Methyltetrahydrofolate → L-Methionine + Tetrahydrofolate  (cytoplasmic)
   Genes: Afer_0723
   KEGG R00946

75. ATP + L-Methionine + H2O => Orthophosphate + Diphosphate + S-Adenosyl-L-methionine, EC 2.5.1.6
   L-Methionine + ATP + H2O → Diphosphate + S-Adenosyl-L-methionine + Orthophosphate  (cytoplasmic)
   Genes: Afer_1692
   KEGG R00177

76. 5,10-Methylenetetrahydrofolate + Glycine + H2O <=> Tetrahydrofolate + L-Serine, EC 2.1.2.1
   5,10-Methylenetetrahydrofolate + Glycine + H2O ⇌ L-Serine + Tetrahydrofolate  (cytoplasmic)
   Genes: Afer_1805
   KEGG R00945

77. L-Serine + Acetyl-CoA => O-Acetyl-L-serine + CoA, EC 6.2.1.63
   L-Serine + Acetyl-CoA → O-Acetyl-L-serine + CoA  (cytoplasmic)
   KEGG R00586

78. O-Acetyl-L-serine + Hydrogen sulfide => L-Cysteine + Acetate, EC 2.5.1.65, 2.5.1.47
   O-Acetyl-L-serine + Hydrogen sulfide → L-Cysteine + Acetate  (cytoplasmic)
   Genes: Afer_1336 or Afer_0269
   KEGG R00897

79. L-Serine + Indoleglycerol phosphate => L-Tryptophan + D-Glyceraldehyde 3-phosphate + H2O, EC 4.2.1.20
   L-Serine + Indoleglycerol phosphate → D-Glyceraldehyde 3-phosphate + L-Tryptophan + H2O  (cytoplasmic)
   Genes: Afer_1095 or (Afer_1095 and Afer_1094)
   KEGG R02722

80. Sedoheptulose 7-phosphate + D-Glyceraldehyde 3-phosphate <=> D-Ribose 5-phosphate + D-Xylulose 5-phosphate, EC 2.2.1.1
   D-Glyceraldehyde 3-phosphate + Sedoheptulose 7-phosphate ⇌ D-Ribose 5-phosphate + D-Xylulose 5-phosphate  (cytoplasmic)
   Genes: Afer_0166
   KEGG R01641

81. D-Ribose 5-phosphate <=> D-Ribulose 5-phosphate, EC 5.3.1.6
   D-Ribose 5-phosphate ⇌ D-Ribulose 5-phosphate  (cytoplasmic)
   Genes: Afer_1196
   KEGG R01056

82. D-Xylulose 5-phosphate <=> D-Ribulose 5-phosphate, EC 5.1.3.1
   D-Xylulose 5-phosphate ⇌ D-Ribulose 5-phosphate  (cytoplasmic)
   Genes: Afer_0165
   KEGG R01529

83. beta-D-Fructose 6-phosphate + D-Glyceraldehyde 3-phosphate <=> D-Erythrose 4-phosphate + D-Xylulose 5-phosphate, EC 2.2.1.1
   D-Glyceraldehyde 3-phosphate + beta-D-Fructose 6-phosphate ⇌ D-Erythrose 4-phosphate + D-Xylulose 5-phosphate  (cytoplasmic)
   Genes: Afer_0166
   KEGG R01830

84. Sedoheptulose 7-phosphate + D-Glyceraldehyde 3-phosphate <=> D-Erythrose 4-phosphate + beta-D-Fructose 6-phosphate, EC 2.2.1.2
   D-Glyceraldehyde 3-phosphate + Sedoheptulose 7-phosphate ⇌ D-Erythrose 4-phosphate + beta-D-Fructose 6-phosphate  (cytoplasmic)
   Genes: Afer_1009
   KEGG R01827

85. NADH + H+ + 3-Phospho-D-glyceroyl phosphate <=> Orthophosphate + NAD+ + D-Glyceraldehyde 3-phosphate, EC 1.2.1.59, 1.2.1.12
   3-Phospho-D-glyceroyl phosphate + NADH + H+ ⇌ D-Glyceraldehyde 3-phosphate + Orthophosphate + NAD+  (cytoplasmic)
   Genes: Afer_0849
   KEGG R01061

86. D-Glyceraldehyde 3-phosphate <=> Glycerone phosphate, EC 5.3.1.1
   D-Glyceraldehyde 3-phosphate ⇌ Glycerone phosphate  (cytoplasmic)
   Genes: Afer_0851
   KEGG R01015

87. beta-D-Fructose 1,6-bisphosphate <=> Glycerone phosphate + D-Glyceraldehyde 3-phosphate, EC 4.1.2.13
   beta-D-Fructose 1,6-bisphosphate ⇌ D-Glyceraldehyde 3-phosphate + Glycerone phosphate  (cytoplasmic)
   Genes: Afer_0177 or Afer_0895
   KEGG R01070

88. L-Aspartate 4-semialdehyde + NADPH + H+ => L-Homoserine + NADP+, EC 1.1.1.3
   NADPH + L-Aspartate 4-semialdehyde + H+ → L-Homoserine + NADP+  (cytoplasmic)
   Genes: Afer_1813
   KEGG R01775

89. ATP + L-Homoserine => ADP + O-Phospho-L-homoserine, EC 2.7.1.39
   L-Homoserine + ATP → ADP + O-Phospho-L-homoserine  (cytoplasmic)
   Genes: Afer_0650
   KEGG R01771

90. O-Phospho-L-homoserine + H2O => L-Threonine + Orthophosphate, EC 4.2.3.1
   H2O + O-Phospho-L-homoserine → L-Threonine + Orthophosphate  (cytoplasmic)
   Genes: Afer_1848 or Afer_1812
   KEGG R01466

91. L-Threonine <=> Glycine + Acetaldehyde, EC 4.1.2.48, 4.1.2.5
   L-Threonine ⇌ Glycine + Acetaldehyde  (cytoplasmic)
   Genes: Afer_0679
   KEGG R00751

92. 2-Phospho-D-glycerate <=> 3-Phospho-D-glycerate, EC 5.4.2.12, 5.4.2.11
   2-Phospho-D-glycerate ⇌ 3-Phospho-D-glycerate  (cytoplasmic)
   Genes: Afer_1959
   KEGG R01518

93. ATP + 3-Phospho-D-glycerate <=> ADP + 3-Phospho-D-glyceroyl phosphate, EC 2.7.2.3
   ATP + 3-Phospho-D-glycerate ⇌ 3-Phospho-D-glyceroyl phosphate + ADP  (cytoplasmic)
   Genes: Afer_0850
   KEGG R01512

94. O-Phospho-L-serine + Hydrogen sulfide => L-Cysteine + Orthophosphate, EC 2.5.1.65, 2.5.1.47
   O-Phospho-L-serine + Hydrogen sulfide → L-Cysteine + Orthophosphate  (cytoplasmic)
   Genes: Afer_1336 or Afer_0269
   KEGG R07274

95. L-Aspartate 4-semialdehyde + NADH + H+ => L-Homoserine + NAD+, EC 1.1.1.3
   L-Aspartate 4-semialdehyde + NADH + H+ → L-Homoserine + NAD+  (cytoplasmic)
   Genes: Afer_1813
   KEGG R01773

96. N-(5-Phospho-D-ribosyl)anthranilate => 1-(2-Carboxyphenylamino)-1-deoxy-D-ribulose 5-phosphate, EC 5.3.1.24
   N-(5-Phospho-D-ribosyl)anthranilate → 1-(2-Carboxyphenylamino)-1-deoxy-D-ribulose 5-phosphate  (cytoplasmic)
   Genes: Afer_1096
   KEGG R03509

97. 1-(2-Carboxyphenylamino)-1-deoxy-D-ribulose 5-phosphate => Indoleglycerol phosphate + CO2 + H2O, EC 4.1.1.48
   1-(2-Carboxyphenylamino)-1-deoxy-D-ribulose 5-phosphate → CO2 + H2O + Indoleglycerol phosphate  (cytoplasmic)
   Genes: Afer_1097
   KEGG R03508

98. 1-(5-Phospho-D-ribosyl)-ATP + H2O => Phosphoribosyl-AMP + Diphosphate, EC 3.6.1.31
   1-(5-Phospho-D-ribosyl)-ATP + H2O → Diphosphate + Phosphoribosyl-AMP  (cytoplasmic)
   Genes: Afer_1104
   KEGG R04035

99. Phosphoribosyl-AMP + H2O => 5-(5-Phospho-D-ribosylaminoformimino)-1-(5-phosphoribosyl)-imidazole-4-carboxamide, EC 3.5.4.19
   H2O + Phosphoribosyl-AMP → 5-(5-Phospho-D-ribosylaminoformimino)-1-(5-phosphoribosyl)-imidazole-4-carboxamide  (cytoplasmic)
   Genes: Afer_1104
   KEGG R04037

100. 5-(5-Phospho-D-ribosylaminoformimino)-1-(5-phosphoribosyl)-imidazole-4-carboxamide => N-(5'-Phospho-D-1'-ribulosylformimino)-5-amino-1-(5''-phospho-D-ribosyl)-4-imidazolecarboxamide, EC 5.3.1.16
   5-(5-Phospho-D-ribosylaminoformimino)-1-(5-phosphoribosyl)-imidazole-4-carboxamide → N-(5'-Phospho-D-1'-ribulosylformimino)-5-amino-1-(5''-phospho-D-ribosyl)-4-imidazolecarboxamide  (cytoplasmic)
   Genes: Afer_1107
   KEGG R04640

101. O-Phospho-L-serine + H2O => L-Serine + Orthophosphate, EC 3.1.3.3
   O-Phospho-L-serine + H2O → L-Serine + Orthophosphate  (cytoplasmic)
   Genes: Afer_0894
   KEGG R00582

Genes: Afer_1104, Afer_1589, Afer_1545, Afer_1103, Afer_0086, Afer_1495, Afer_1692, Afer_0850, Afer_0357, Afer_0941, Afer_0575, Afer_1662, Afer_0700, Afer_1659, Afer_0112, Afer_0645, Afer_0166, Afer_1548, Afer_1716, Afer_1097, Afer_0661, Afer_1336, Afer_0269, Afer_0849, Afer_1531, Afer_1110, Afer_0782, Afer_0351, Afer_0225, Afer_1355, Afer_1196, Afer_1835, Afer_0723, Afer_1111, Afer_1157, Afer_1813, Afer_1959, Afer_0165, Afer_1529, Afer_0851, Afer_1987, Afer_1450, Afer_1114, Afer_1009, Afer_1814, Afer_1681, Afer_1935, Afer_0679, Afer_1717, Afer_0657, Afer_1547, Afer_1546, Afer_1601, Afer_1718, Afer_1096, Afer_1967, Afer_0871, Afer_0242, Afer_0243, Afer_0774, Afer_1533, Afer_1534, Afer_1665, Afer_0660, Afer_1107, Afer_1848, Afer_1812, Afer_1530, Afer_1408, Afer_1805, Afer_1095, Afer_1094, Afer_1984, Afer_1536, Afer_1537, Afer_1468, Afer_0650, Afer_1532, Afer_0097, Afer_1663, Afer_0646, Afer_0177, Afer_0895, Afer_0954, Afer_1538, Afer_1881, Afer_0111, Afer_1664, Afer_1354, Afer_0792, Afer_1108, Afer_1106, Afer_1109, Afer_1658, Afer_0939, Afer_0659, Afer_1597, Afer_0894